Tyrosine metabolism in Lactobacillus johnsonii
Subsystem of Lactobacillus johnsonii strain 117d (Tjmoutinho/Lactobacillus), a genome-scale metabolic model of Lactobacillus johnsonii. It holds 4 reactions and 3 genes.
The model file names no subsystems; reactions are grouped by the subsystem or pathway that their identifiers have in BiGG, VMH, KEGG or MetaCyc, so a group may be only a fragment of its pathway.

reaction | equation | compartment | EC | gene rule | PMID
rxn00529_c: L-tyrosine carboxy-lyase (tyramine-forming) | H+ + L-Tyrosine → CO2 + Tyramine | cytosol | 4.1.1.25, 4.1.1.28 | 33959_._334_._peg_._770 | -
rxn01499_c: 3,4-Dihydroxy-L-phenylalanine carboxy-lyase | H+ + L-Dopa ⇌ CO2 + Dopamine | cytosol | 4.1.1.25, 4.1.1.28 | 33959_._334_._peg_._770 | -
rxn00033_c: 4-Hydroxyphenylpyruvate:oxygen oxidoreductase (decarboxylating) | O2 + 2 p-hydroxyphenylpyruvate ⇌ 2 CO2 + 2 4-Hydroxyphenylacetate | cytosol | 1.2.3.13 | 33959_._334_._peg_._1511 | -
rxn03333_c: 3,4-Dihydroxyphenylethyleneglycol:NAD+ oxidoreductase | NAD + 3,4-Dihydroxyphenylethyleneglycol ⇌ NADH + H+ + 3,4-Dihydroxymandelaldehyde | cytosol | 1.1.1.1 | 33959_._334_._peg_._381 | -

Genes: 33959_._334_._peg_._770, 33959_._334_._peg_._1511, 33959_._334_._peg_._381